SRR9205885.asm1 (Gibbons-Lab/2021_microbiome_course_data): Propanoate metabolism
Organism: an organism or community that the file does not name
5 reactions and 4 genes.
The model file names no subsystems; reactions are grouped by the subsystem or pathway that their identifiers have in BiGG, VMH, KEGG or MetaCyc, so a group may be only a fragment of its pathway.

reaction | equation | compartment | EC | gene rule | PMID
Acetyl-CoA synthase (propionate) | ATP + CoA + Propionate (n-C3:0) => AMP + Propanoyl-CoA + Diphosphate | cytosol | 6.2.1.17 | k141_47_408 | -
PACPT_1 | CoA + Propionyladenylate <=> AMP + Propanoyl-CoA | cytosol | - | k141_47_408 | -
Propionyl-CoA carboxylase | ATP + Bicarbonate + Propanoyl-CoA => ADP + H+ + (S)-Methylmalonyl-CoA + Phosphate | cytosol | 6.4.1.3 | k141_28_105 or k141_68_6 or k141_74_44 | -
APAT_1 | ATP + Propionate (n-C3:0) <=> Propionyladenylate + Diphosphate | cytosol | - | k141_47_408 | -
(S)-Methylmalonate semialdehyde:NAD+ oxidoreductase (CoA-propanoylating) | CoA + (S)-Methylmalonate semialdehyde + NAD+ => CO2 + NADH + Propanoyl-CoA | cytosol | 1.2.1.27 | - | -

Genes: k141_47_408, k141_28_105, k141_68_6, k141_74_44